Naphthalene degradation in Lacticaseibacillus rhamnosus
Subsystem of Lactobacillus rhamnosus strain Lrh3 (Tjmoutinho/Lactobacillus), a genome-scale metabolic model of Lacticaseibacillus rhamnosus. It holds 7 reactions and 3 genes.
The model file names no subsystems; reactions are grouped by the subsystem or pathway that their identifiers have in BiGG, VMH, KEGG or MetaCyc, so a group may be only a fragment of its pathway.

- H2O + NAD + 3-Methylsalicylaldehyde ⇌ NADH + 2 H+ + 3-Methylsalicylate in the cytosol. rxn04723 (EC 1.2.1.-), encoded by 47715_._157_._peg_._147.
- NAD + (2-Naphthyl)methanol ⇌ NADH + H+ + 2-Naphthaldehyde in the cytosol. (2-naphthyl)methanol:NAD+ oxidoreductase (EC 1.1.1.1), encoded by 47715_._157_._peg_._3001 or 47715_._157_._peg_._3063.
- H2O + NAD + 2-Naphthaldehyde ⇌ NADH + 2 H+ + 2-Naphthoic acid in the cytosol. rxn04737 (EC 1.2.1.-), encoded by 47715_._157_._peg_._147.
- H2O + NAD + Salicylaldehyde ⇌ NADH + 2 H+ + SALC in the cytosol. salicylaldehyde:NAD+ oxidoreductase (EC 1.2.1.-, 1.2.1.65), encoded by 47715_._157_._peg_._147.
- NAD + 1-Naphthalenemethanol ⇌ NADH + H+ + 1-Naphthaldehyde in the cytosol. 1-hydroxymethylnaphthalene:NAD+ oxidoreductase (EC 1.1.1.1), encoded by 47715_._157_._peg_._3001 or 47715_._157_._peg_._3063.
- H2O + NAD + 1-Naphthaldehyde ⇌ NADH + 2 H+ + 1-Naphthoic acid in the cytosol. rxn04727 (EC 1.2.1.-), encoded by 47715_._157_._peg_._147.
- H2O + NAD + 4-Hydroxymethylsalicylaldehyde ⇌ NADH + 2 H+ + 4-Hydroxymethylsalicylate in the cytosol. rxn04744 (EC 1.2.1.-), encoded by 47715_._157_._peg_._147.

Genes: 47715_._157_._peg_._147, 47715_._157_._peg_._3001, 47715_._157_._peg_._3063